2018038.0 (lanl/friendlyNets): Galactose metabolism
Organism: Collinsella sp. TF06-26
11 reactions and 15 genes.
The model file names no subsystems; reactions are grouped by the subsystem or pathway that their identifiers have in BiGG, VMH, KEGG or MetaCyc, so a group may be only a fragment of its pathway.

1. UDPglucose 4-epimerase (rxn00214_c0), EC 5.1.3.2
   UDP-glucose ⇌ UDP-galactose  (cytosol)
   Genes: WP_006235870.1

2. UDP-D-galactopyranose furanomutase (rxn00358_c0), EC 5.4.99.9
   UDP-galactose ⇌ UDP-D-galacto-1,4-furanose  (cytosol)
   Genes: WP_089573085.1

3. UDPglucose:alpha-D-galactose-1-phosphate uridylyltransferase (rxn00701_c0), EC 2.7.7.12
   UDP-glucose + D-Galactose 1-phosphate ⇌ UDP-galactose + Glucose-1-phosphate  (cytosol)
   Genes: WP_089573302.1 or WP_089572381.1

4. Protein-N(pai)-phosphohistidine:sugar N(pai)-phosphotransferase (rxn06934_c0), EC 2.7.1.69
   Dulcose + Protein N-pros-phosphohistidine ⇌ Galactitol 1-phosphate + Protein histidine  (cytosol)
   Genes: WP_089573496.1 or WP_022094539.1

5. N-Acetyl-D-galactosamine 6-phosphate amidohydrolase (rxn03504_c0), EC 3.5.1.25
   N-Acetyl-D-galactosamine 6-phosphate + H2O ⇌ D-Galactosamine 6-phosphate + Acetate  (cytosol)
   Genes: WP_022094606.1

6. Lactose 6-phosphate 6-phosphogalactohydrolase (rxn02332_c0), EC 3.2.1.85
   H2O + Lactose-6-phosphate → beta-D-Glucose + 6-Phospho-D-galactose  (cytosol)
   Genes: WP_089572390.1

7. D-Galactose 6-phosphate ketol-isomerase (rxn02318_c0), EC 5.3.1.26
   6-Phospho-D-galactose ⇌ D-Tagatose 6-phosphate  (cytosol)
   Genes: WP_089572384.1 or WP_089572385.1

8. ATP:D-tagatose-6-phosphate 1-phosphotransferase (rxn02314_c0), EC 2.7.1.11, 2.7.1.144, 2.7.1.56
   D-Tagatose 6-phosphate + ATP → D-Tagatose 1,6-biphosphate + ADP + H+  (cytosol)
   Genes: WP_089572382.1 or WP_089572397.1 or WP_089572334.1

9. D-tagatose 1,6-bisphosphate D-glyceraldehyde-3-phosphate-lyase (glycerone-phosphate-forming) (rxn00787_c0), EC 4.1.2.40
   D-Tagatose 1,6-biphosphate ⇌ Glycerone-phosphate + Glyceraldehyde3-phosphate  (cytosol)
   Genes: WP_022095149.1

10. ATP:D-galactose 1-phosphotransferase (rxn00808_c0), EC 2.7.1.6
   Galactose + ATP → ADP + H+ + D-Galactose 1-phosphate  (cytosol)
   Genes: WP_089572380.1

11. UTP:alpha-D-galactose-1-phosphate uridylyltransferase (rxn00355_c0), EC 2.7.7.10
   D-Galactose 1-phosphate + UTP → PPi + UDP-galactose  (cytosol)
   Genes: WP_089573302.1 or WP_089572381.1

Genes: WP_089572382.1, WP_089572397.1, WP_089572334.1, WP_006235870.1, WP_022095149.1, WP_089573085.1, WP_089573496.1, WP_022094539.1, WP_089572384.1, WP_089572385.1, WP_089573302.1, WP_089572381.1, WP_022094606.1, WP_089572390.1, WP_089572380.1